AGORA2 Staphylococcus aureus M0468: genome-scale metabolic model of Staphylococcus aureus M0468 (version 2.01)
AGORA2 reconstructs the metabolism of human-associated microbes: drafts from KBase/ModelSEED refined with the DEMETER pipeline (Heinken et al. 2023, PMID 36658342).

The model has 1411 reactions, 1174 metabolites and 840 genes. Metabolites by compartment: cytosol 1007, extracellular space 167.

Subsystems (reactions, genes):
- Transport, extracellular: 191, 151
- Exchange/demand reaction: 184, 111
- Glycerophospholipid metabolism: 161, 23
- Fatty acid synthesis: 124, 11
- Cell wall biosynthesis: 74, 32
- Nucleotide interconversion: 67, 32
- Valine, leucine, and isoleucine metabolism: 33, 26
- Glycolysis/gluconeogenesis: 33, 32
- Arginine and proline metabolism: 25, 27
- Ubiquinone and other terpenoid-quinone biosynthesis: 24, 11
- Folate metabolism: 24, 20
- Pyrimidine synthesis: 23, 14
- Pyruvate metabolism: 22, 26
- Glycine, serine, alanine, and threonine metabolism: 22, 23
- Citric acid cycle: 21, 21
- Pentose phosphate pathway: 20, 19
- Methionine and cysteine metabolism: 19, 21
- Peptide metabolism: 18, 3
- Histidine metabolism: 17, 16
- Reactions with no subsystem: 15, 21
- Vitamin B2 metabolism: 14, 14
- Aminosugar metabolism: 13, 16
- Vitamin B12 metabolism: 11, 3
- CoA synthesis: 11, 11
- Purine synthesis: 11, 11
- Phenylalanine metabolism: 11, 11
- Purine catabolism: 10, 10
- Heme synthesis: 10, 10
- Pyrimidine catabolism: 10, 5
- NAD metabolism: 10, 9
- Galactose metabolism: 9, 6
- Tryptophan metabolism: 9, 14
- Fatty acid oxidation: 9, 8
- Thiamine metabolism: 9, 9
- Lysine metabolism: 8, 10
- Alanine and aspartate metabolism: 8, 8
- Drug metabolism: 7, 4
- Glutamate metabolism: 7, 8
- Terpenoid backbone biosynthesis: 7, 5
- Glyoxylate and dicarboxylate metabolism: 7, 9
- Glutathione metabolism: 6, 4
- Urea cycle: 6, 7
- Cholesterol metabolism: 6, 5
- Fructose and mannose metabolism: 6, 6
- Propanoate metabolism: 5, 7
- Butanoate metabolism: 5, 5
- Biotin metabolism: 5, 6
- Squalene and cholesterol synthesis: 5, 5
- Starch and sucrose metabolism: 5, 3
- Unassigned: 5, 4
- Beta-alanine metabolism: 4, 3
- Nucleotide salvage pathway: 4, 4
- Vitamin B6 metabolism: 3, 4
- Pentose and glucuronate interconversions: 3, 3
- Tetrahydrobiopterin metabolism: 3, 2
- Naphthalene degradation: 3, 1
- Inositol phosphate metabolism: 3, 1
- Tyrosine metabolism: 3, 4
- ROS detoxification: 3, 8
- Polycyclic aromatic hydrocarbon degradation: 2, 1
- Aminobenzoate degradation: 2, 2
- Methane metabolism: 2, 2
- Oxidative phosphorylation: 2, 5
- tRNA Charging: 2, 2
- Nitrogen metabolism: 2, 1
- Sulfur metabolism: 2, 4
- Benzoate degradation: 1, 1
- Miscellaneous: 1, 0
- Selenoamino acid metabolism: 1, 1
- Biosynthesis of siderophore group nonribosomal peptides: 1, 1
- Lipoate metabolism: 1, 2
- Others: 1, 1